One subsystem of Path2Models BMID000000141288, a genome-scale metabolic model of Eubacterium eligens (strain ATCC 27750 / VPI C15-48): 1 reaction and 2 genes.
The model assigns no subsystems; reactions are grouped by the KEGG pathway of their KEGG reaction, so a group may be only a fragment of its pathway. Arrows are two-way because the pipeline did not curate directions.

1. (S)-3-hydroxyacyl-CoA:NAD+ oxidoreductase, EC 1.1.1.157, 1.1.1.35
   H(+) + NADH(2-) + 3-oxoadipyl-CoA(5-) <=> 3-hydroxyadipyl-CoA + NAD(+)  (intracellular)
   Genes: EUBELI_RS07945 or MetaCyc_GH1N_1652_MONOMER

Genes: EUBELI_RS07945, MetaCyc_GH1N_1652_MONOMER

Subsystem: Caprolactam degradation